One subsystem of GCF_916862475 (apachecolab/GEM-Generation-Pipeline), a genome-scale metabolic model of an organism or community that the file does not name: 4 reactions and 6 genes.
The model file names no subsystems; reactions are grouped by the subsystem or pathway that their identifiers have in BiGG, VMH, KEGG or MetaCyc, so a group may be only a fragment of its pathway.

reaction | equation | compartment | EC | gene rule | PMID
BEF | Betaine aldehyde + FAD + H2O -> FADH2 + Glycine betaine + H+ | cytosol | - | WP_228942774.1 | -
Betaine-aldehyde dehydrogenase | Betaine aldehyde + H2O + NAD+ -> Glycine betaine + 2 H+ + NADH | cytosol | 1.2.1.8 | WP_228941295.1 or WP_228941357.1 | -
Glycine-cleavage complex | Glycine + H+ + Lipoylprotein S2X -> S Aminomethyldihydrolipoylprotein CH6NS2X + CO2 | cytosol | 1.4.4.2 | WP_228942757.1 or WP_228943227.1 | -
Serine racemase | L-Serine <-> D-Serine | cytosol | 5.1.1.10, 5.1.1.18 | WP_228941436.1 | -

Subsystem: Glycine, serine and threonine metabolism